Cyanoamino acid metabolism in Faecalicoccus pleomorphus (metagenomic species pangenome msp_0831)
Subsystem of Gut microbiome atlas model msp_0831, a genome-scale metabolic model of Faecalicoccus pleomorphus (metagenomic species pangenome msp_0831). It holds 5 reactions.
The model file names no subsystems; reactions are grouped by the subsystem or pathway that their identifiers have in BiGG, VMH, KEGG or MetaCyc, so a group may be only a fragment of its pathway.

1. gamma-Amino-gamma-cyanobutanoate aminohydrolase, EC 3.5.5.1
   NH3 + L-Glutamate → 2 H2O + H+ + 4-Amino-4-cyanobutanoic acid  (cytosol)

2. amygdalin beta-glucosidase, EC 3.2.1.117
   H2O + (R)-Amygdalin → D-Glucose + (R)-Prunasin  (cytosol)

3. (R)-Prunasin beta-D-glucohydrolase, EC 3.2.1.118
   H2O + (R)-Prunasin → D-Glucose + Mandelonitrile  (cytosol)

4. alpha-Aminopropiononitrile aminohydrolase, EC 3.5.5.1
   NH3 + Alanine → 2 H2O + H+ + alpha-Aminopropiononitrile  (cytosol)

5. nitrilase, EC 3.5.5.1
   NH3 + L-Alanine → 2 H2O + H+ + alpha-Aminopropiononitrile  (cytosol)